Organism: Escherichia coli O157:H7
Category: Metabolite Pathway / Metabolic
Propagated by homology from SMP0641396

Description
Phospholipids are membrane components in E. coli. The major phospholipids of E. coli are phosphatidylethanolamine, phosphatidylglycerol, and cardiolipin. All phospholipids contain sn-glycerol-3-phosphate esterified with fatty acids at the sn-1 and sn-2 positions. The reaction starts from a glycerone phosphate (dihydroxyacetone phosphate) produced in glycolysis. The glycerone phosphate is transformed into an sn-glycerol 3-phosphate (glycerol 3 phosphate) by NADPH-driven glycerol-3-phosphate dehydrogenase. sn-Glycerol 3-phosphate is transformed to a 1-acyl-sn-glycerol 3-phosphate (lysophosphatidic acid). This can be achieved by an sn-glycerol-3-phosphate acyltransferase that interacts either with a long-chain acyl-CoA or with an acyl-[acp]. The 1-acyl-sn-glycerol 3-phosphate is transformed into a 1,2-diacyl-sn-glycerol 3-phosphate (phosphatidic acid) through a 1-acylglycerol-3-phosphate O-acyltransferase. This compound is then converted into a CPD-diacylglycerol through a CTP phosphatidate cytididyltransferase. CPD-diacylglycerol can be transformed either into an L-1-phosphatidylserine or an L-1-phosphatidylglycerol-phosphate through a phosphatidylserine synthase or a phosphatidylglycerophosphate synthase, respectively. The L-1-phosphatidylserine transforms into L-1-phosphatidylethanolamine through a phosphatidylserine decarboxylase. On the other hand, L-1-phosphatidylglycerol-phosphate gets transformed into an L-1-phosphatidyl-glycerol through a phosphatidylglycerophosphatase. These 2 products combine to produce a cardiolipin and an ethanolamine. The L-1 phosphatidyl-glycerol can also interact with cardiolipin synthase resulting in a glycerol and a cardiolipin.

References
PMID 8041620, PMID 9278503, PMID 16738553, PMID 10074094, PMID 6251087, PMID 6997313, PMID 1557036, PMID 2995358

Pathway: Cardiolipin Biosynthesis CL(14:0(3-OH)/16:1(9Z)/14:0(3-OH)/16:1(9Z)) (SMP0673083)